Pathway: Lipopolysaccharide biosynthesis - Chlamydia trachomatis L2b/Ams4
KEGG pathway ctls00540
Organism: Chlamydia trachomatis L2b/Ams4 (Prokaryotes > Bacteria > Chlamydiota > Chlamydia)
Projected from a reference pathway through KEGG orthologs, so not all of it need apply to this organism.
Class: Metabolism > Glycan biosynthesis and metabolism

[KDO2-lipid A biosynthesis, Raetz pathway, LpxL-LpxM type (module M00060, partly present)]
1. UDP-N-acetyl-alpha-D-glucosamine => UDP-3-O-(3-hydroxytetradecanoyl)-N-acetylglucosamine. (3R)-3-Hydroxytetradecanoyl-[acyl-carrier protein] + UDP-N-acetyl-alpha-D-glucosamine <=> Acyl-carrier protein + UDP-3-O-(3-hydroxytetradecanoyl)-N-acetylglucosamine (R04567, EC 2.3.1.129). Catalysed by UDP-N-acetylglucosamine acyltransferase: L2BAMS4_00558.
2. UDP-3-O-(3-hydroxytetradecanoyl)-N-acetylglucosamine => UDP-3-O-(3-hydroxytetradecanoyl)-D-glucosamine. UDP-3-O-(3-hydroxytetradecanoyl)-N-acetylglucosamine + H2O <=> UDP-3-O-(3-hydroxytetradecanoyl)-D-glucosamine + Acetate (R04587, EC 3.5.1.108). Catalysed by UDP-3-O-[3-hydroxymyristoyl] N-acetylglucosamine deacetylase: L2BAMS4_00560.
3. UDP-3-O-(3-hydroxytetradecanoyl)-D-glucosamine => UDP-2,3-bis(3-hydroxytetradecanoyl)glucosamine. UDP-3-O-(3-hydroxytetradecanoyl)-D-glucosamine + (3R)-3-Hydroxytetradecanoyl-[acyl-carrier protein] <=> UDP-2,3-bis(3-hydroxytetradecanoyl)glucosamine + Acyl-carrier protein (R04550, EC 2.3.1.191). Catalysed by UDP-3-O-[3-hydroxymyristoyl] glucosamine N-acyltransferase: L2BAMS4_00249.
4. UDP-2,3-bis(3-hydroxytetradecanoyl)glucosamine => Lipid X. Reaction R04549. No gene is listed for this step.
5. UDP-2,3-bis(3-hydroxytetradecanoyl)glucosamine + Lipid X => Lipid A disaccharide. UDP-2,3-bis(3-hydroxytetradecanoyl)glucosamine + Lipid X <=> UDP + Lipid A disaccharide (R04606, EC 2.4.1.182). Catalysed by lipid-A-disaccharide synthase: L2BAMS4_00426.
6. Lipid A disaccharide => 2,3,2'3'-Tetrakis(3-hydroxytetradecanoyl)-D-glucosaminyl-1,6-beta-D-glucosamine 1,4'-bisphosphate. ATP + Lipid A disaccharide <=> ADP + 2,3,2'3'-Tetrakis(3-hydroxytetradecanoyl)-D-glucosaminyl-1,6-beta-D-glucosamine 1,4'-bisphosphate (R04657, EC 2.7.1.130). Catalysed by tetraacyldisaccharide 4'-kinase: L2BAMS4_00417.
7. 2,3,2'3'-Tetrakis(3-hydroxytetradecanoyl)-D-glucosaminyl-1,6-beta-D-glucosamine 1,4'-bisphosphate => 3-Deoxy-D-manno-octulosonyl-lipid IV(A). 2,3,2'3'-Tetrakis(3-hydroxytetradecanoyl)-D-glucosaminyl-1,6-beta-D-glucosamine 1,4'-bisphosphate + CMP-3-deoxy-D-manno-octulosonate <=> 3-Deoxy-D-manno-octulosonyl-lipid IV(A) + CMP (R04658, EC 2.4.99.12). Catalysed by 3-deoxy-D-manno-octulosonic-acid transferase: L2BAMS4_00212.
8. 3-Deoxy-D-manno-octulosonyl-lipid IV(A) => KDO2-lipid IVA. 3-Deoxy-D-manno-octulosonyl-lipid IV(A) + CMP-3-deoxy-D-manno-octulosonate <=> KDO2-lipid IVA + CMP (R05074, EC 2.4.99.13). Catalysed by 3-deoxy-D-manno-octulosonic-acid transferase: L2BAMS4_00212.
9. KDO2-lipid IVA => Lauroyl-KDO2-lipid IV(A). Dodecanoyl-[acyl-carrier protein] + KDO2-lipid IVA <=> Lauroyl-KDO2-lipid IV(A) + Acyl-carrier protein (R05146, EC 2.3.1.241). Catalysed by Kdo2-lipid IVA lauroyltransferase/acyltransferase: L2BAMS4_00011.
10. Lauroyl-KDO2-lipid IV(A) => KDO2-lipid A. Reaction R05075. No gene is listed for this step.

[Further reactions]
* Octadecanoyl-[acyl-carrier protein] + H. pylori KDO2-lipid IVA <=> Stearoyl-KDO2-lipid IVA + Acyl-carrier protein (R12193, EC 2.3.1.-). Catalysed by Kdo2-lipid IVA lauroyltransferase/acyltransferase: L2BAMS4_00011.
* 3-Deoxy-D-manno-octulosonyl-lipid IV(A) + CMP-3-deoxy-D-manno-octulosonate <=> Di[3-deoxy-D-manno-octulosonyl]-lipid IV(A) + CMP (R06285, EC 2.4.99.13). Catalysed by 3-deoxy-D-manno-octulosonic-acid transferase: L2BAMS4_00212.
